Murein Recycling in an organism or community that the file does not name
Subsystem of SRR9220198.asm1 (Gibbons-Lab/2021_microbiome_course_data), a genome-scale metabolic model of an organism or community that the file does not name. It holds 22 reactions and 9 genes.
The model file names no subsystems; reactions are grouped by the subsystem or pathway that their identifiers have in BiGG, VMH, KEGG or MetaCyc, so a group may be only a fragment of its pathway.

1. D-alanine-D-alanine dipeptidase, EC 3.4.13.22
   D-Alanyl-D-alanine + H2O => 2 D-Alanine  (cytosol)
   Genes: k141_23_259

2. L-alanyl-gamma-L-glutamate peptidase, EC 3.4.13.18
   L-alanine-L-glutamate + H2O => L-Alanine + L-Glutamate  (cytosol)

3. Murein D,D-endopeptidase (murein3px4p) (periplasm)
   H2O + Two disacharide linked murein units, tripeptide crosslinked tetrapeptide (A2pm->D-ala) (middle of chain) => Two linked disacharide tetrapeptide and tripeptide murein units (uncrosslinked, middle of chain)  (periplasm)

4. Murein lytic transglycosylase (murein4p3p) (periplasm)
   Two linked disacharide tetrapeptide and tripeptide murein units (uncrosslinked, middle of chain) => N-Acetyl-D-glucosamine(anhydrous)N-Acetylmuramyl-tripeptide + N-Acetyl-D-glucosamine(anhydrous)N-Acetylmuramyl-tetrapeptide  (periplasm)

5. N-Acetyl-D-glucosamine(anhydrous)N-Acetylmuramyl-tripeptide amidase (periplasm)
   N-Acetyl-D-glucosamine(anhydrous)N-Acetylmuramyl-tripeptide + H2O => L-alanine-D-glutamate-meso-2,6-diaminoheptanedioate + N-Acetyl-D-glucosamine(anhydrous)N-Acetylmuramic acid  (periplasm)

6. Tripeptide (LalaDgluMdap) transport via ABC system (periplasm)
   L-alanine-D-glutamate-meso-2,6-diaminoheptanedioate [periplasm] + ATP [cytosol] + H2O [cytosol] => L-alanine-D-glutamate-meso-2,6-diaminoheptanedioate [cytosol] + ADP [cytosol] + H+ [cytosol] + Phosphate [cytosol]
   Genes: k141_21_117 or (k141_21_117 and k141_21_119 and k141_23_141) or (k141_21_117 and k141_21_89 and k141_23_141) or (k141_21_117 and k141_23_141 and k141_2_12) or (k141_21_119 and k141_23_140 and k141_23_141) or (k141_23_140 and k141_23_141 and k141_2_12)

7. UDP-N-acetylmuramate:L-alanyl-gamma-D-glutamyl-meso-diaminopimelate ligase
   L-alanine-D-glutamate-meso-2,6-diaminoheptanedioate + ATP + UDP-N-acetylmuramate => ADP + H+ + Phosphate + UDP-N-acetylmuramoyl-L-alanyl-D-gamma-glutamyl-meso-2,6-diaminopimelate  (cytosol)
   Genes: k141_21_126

8. GlcNAc-anhMurNAc transport in via proton symport (periplasm)
   N-Acetyl-D-glucosamine(anhydrous)N-Acetylmuramic acid [periplasm] + H+ [periplasm] => N-Acetyl-D-glucosamine(anhydrous)N-Acetylmuramic acid [cytosol] + H+ [cytosol]

9. N-Acetyl-D-glucosamine(anhydrous)N-Acetylmuramyl beta -1,4-N-acetylglucosaminidase
   N-Acetyl-D-glucosamine(anhydrous)N-Acetylmuramic acid + H2O => N-Acetyl-D-glucosamine + 1,6-anhydrous-N-Acetylmuramate  (cytosol)
   Genes: k141_18_11

10. N-acetylglucosamine kinase, EC 2.7.1.59
   N-Acetyl-D-glucosamine + ATP => N-Acetyl-D-glucosamine 6-phosphate + ADP + H+  (cytosol)

11. 1,6-anhydrous-N-Acetylmuramate kinase
   1,6-anhydrous-N-Acetylmuramate + ATP + H2O => N-acetylmuramate 6-phosphate + ADP + H+  (cytosol)

12. GlcNAc-anhMurNAc tripeptide transport in via proton symport (periplasm)
   N-Acetyl-D-glucosamine(anhydrous)N-Acetylmuramyl-tripeptide [periplasm] + H+ [periplasm] => N-Acetyl-D-glucosamine(anhydrous)N-Acetylmuramyl-tripeptide [cytosol] + H+ [cytosol]

13. N-Acetyl-D-glucosamine(anhydrous)N-Acetylmuramyl-tripeptide beta -1,4-N-acetylglucosaminidase
   N-Acetyl-D-glucosamine(anhydrous)N-Acetylmuramyl-tripeptide + H2O => N-Acetyl-D-glucosamine + 1,6-anhydrous-N-Acetylmuramyl-tripeptide  (cytosol)
   Genes: k141_18_11

14. Anhydrous-N-Acetylmuramyl-tripeptide amidase
   1,6-anhydrous-N-Acetylmuramyl-tripeptide + H2O => L-alanine-D-glutamate-meso-2,6-diaminoheptanedioate + 1,6-anhydrous-N-Acetylmuramate  (cytosol)

15. N-Acetyl-D-glucosamine(anhydrous)N-Acetylmuramyl-tetrapeptide amidase (periplasm)
   N-Acetyl-D-glucosamine(anhydrous)N-Acetylmuramyl-tetrapeptide + H2O => L-alanine-D-glutamate-meso-2,6-diaminoheptanedioate-D-alanine + N-Acetyl-D-glucosamine(anhydrous)N-Acetylmuramic acid  (periplasm)

16. Tetrapeptide (LalaDgluMdapDala) transport via ABC system (periplasm)
   L-alanine-D-glutamate-meso-2,6-diaminoheptanedioate-D-alanine [periplasm] + ATP [cytosol] + H2O [cytosol] => L-alanine-D-glutamate-meso-2,6-diaminoheptanedioate-D-alanine [cytosol] + ADP [cytosol] + H+ [cytosol] + Phosphate [cytosol]
   Genes: k141_21_117 or (k141_21_117 and k141_21_119 and k141_23_141) or (k141_21_117 and k141_21_89 and k141_23_141) or (k141_21_117 and k141_23_141 and k141_2_12) or (k141_21_119 and k141_23_140 and k141_23_141) or (k141_23_140 and k141_23_141 and k141_2_12)

17. UDP-N-acetylmuramate:L-alanyl-gamma-D-glutamyl-meso-diaminopimelate-D-alanine ligase
   L-alanine-D-glutamate-meso-2,6-diaminoheptanedioate-D-alanine + ATP + UDP-N-acetylmuramate => ADP + H+ + Phosphate + UDP-N-acetylmuramoyl-L-alanyl-D-gamma-glutamyl-meso-2,6-diaminopimelate-D-alanine  (cytosol)
   Genes: k141_21_126

18. UDP-N-acetylmuramoyl-L-alanyl-D-gamma-glutamyl-meso-2,6-diaminopimelate-D-alanine L,D-carboxypeptidase
   H2O + UDP-N-acetylmuramoyl-L-alanyl-D-gamma-glutamyl-meso-2,6-diaminopimelate-D-alanine => D-Alanine + UDP-N-acetylmuramoyl-L-alanyl-D-gamma-glutamyl-meso-2,6-diaminopimelate  (cytosol)

19. GlcNAc-anhMurNAc tetrapeptide transport in via proton symport (periplasm)
   N-Acetyl-D-glucosamine(anhydrous)N-Acetylmuramyl-tetrapeptide [periplasm] + H+ [periplasm] => N-Acetyl-D-glucosamine(anhydrous)N-Acetylmuramyl-tetrapeptide [cytosol] + H+ [cytosol]

20. N-Acetyl-D-glucosamine(anhydrous)N-Acetylmuramyl-tetrapeptide beta -1,4-N-acetylglucosaminidase
   N-Acetyl-D-glucosamine(anhydrous)N-Acetylmuramyl-tetrapeptide + H2O => N-Acetyl-D-glucosamine + 1,6-anhydrous-N-Acetylmuramyl-tetrapeptide  (cytosol)
   Genes: k141_18_11

21. Anhydrous-N-Acetylmuramyl-tetrapeptide amidase
   1,6-anhydrous-N-Acetylmuramyl-tetrapeptide + H2O => L-alanine-D-glutamate-meso-2,6-diaminoheptanedioate-D-alanine + 1,6-anhydrous-N-Acetylmuramate  (cytosol)

22. Murein L,D-endopeptidase (murein5px3p) (periplasm)
   H2O + Two disacharide linked murein units, pentapeptide corsslinked tripeptide (A2pm->A2pm) (middle of chain) => Two linked disacharide pentapeptide and tripeptide murein units (uncrosslinked, middle of chain)  (periplasm)